303.754 (emmamglass/ProbioticsAndWomensHealth): Geraniol degradation
Organism: Pseudomonas putida
5 reactions and 10 genes.
The model file names no subsystems; reactions are grouped by the subsystem or pathway that their identifiers have in BiGG, VMH, KEGG or MetaCyc, so a group may be only a fragment of its pathway.
Identifiers like ppt:PPS_1829 are KEGG genes, often of other species, which seem to stand in for this genome's matching genes.

1. 3-hydroxy-5-methylhex-4-enoyl-CoA hydro-lyase (rxn07882_c), EC 4.2.1.-, 4.2.1.17
   (2E)-5-Methylhexa-2,4-dienoyl-CoA + H2O <=> 3-Hydroxy-5-methylhex-4-enoyl-CoA  (cytosol)
   Genes: ppt:PPS_1829 or ppuh:B479_08300 or anx:ACH33_09500 or ppuh:B479_17090 or nao:Y958_07130 or ppuh:B479_13100 or ppuh:B479_07185

2. 3-hydroxy-5-methylhex-4-enoyl-CoA:NAD+ oxidoreductase (rxn07883_c), EC 1.1.1.35
   NAD + 3-Hydroxy-5-methylhex-4-enoyl-CoA <=> 5-Methyl-3-oxo-4-hexenoyl-CoA + NADH + H+  (cytosol)
   Genes: ppuh:B479_08300

3. 3-methylcrotonyl-CoA:acetyl-CoA C-acyltransferase (rxn07884_c), EC 2.3.1.-, 2.3.1.16
   CoA + 5-Methyl-3-oxo-4-hexenoyl-CoA <=> Acetyl-CoA + Dimethylacryloyl-CoA  (cytosol)
   Genes: ppuh:B479_13120 or ppt:PPS_1700

4. 7-methyl-3-oxo-6-octenoyl-CoA:acetyl-CoA C-acyltransferase (rxn07880_c), EC 2.3.1.-, 2.3.1.16
   7-Methyl-3-oxo-6-octenoyl-CoA + CoA <=> 5-Methylhex-4-enoyl-CoA + Acetyl-CoA  (cytosol)
   Genes: ppuh:B479_13120 or ppt:PPS_1700

5. 3-Hydroxy-3-(4-Methylpent-3-En-1-Yl)Glutaryl-Coa Acetate-Lyase (7-Methyl-3-Oxooct-6-Enoyl-Coa-Forming) (rxn07879_c), EC 4.1.3.26, 4.1.3.4
   3-Hydroxy-3-(4-methylpent-3-en-1-yl)glutaryl-CoA <=> 7-Methyl-3-oxo-6-octenoyl-CoA + Acetate  (cytosol)
   Genes: ppuh:B479_15080